Pathway: Biosynthesis of amino acids - Yersinia pestis KIM10+ (biovar Mediaevalis)
KEGG pathway ypk01230
Organism: Yersinia pestis KIM10+ (biovar Mediaevalis) (Prokaryotes > Bacteria > Enterobacteria > Yersinia)
The steps and any description are KEGG's general ones. This genome's genes are matched to them by orthology.
Class: Pathway map

This map presents a modular architecture of the biosynthesis pathways of twenty amino acids, which may be viewed as consisting of the core part and its extensions. The core part is the KEGG module for conversion of three-carbon compounds from glyceraldehyde-3P to pyruvate, together with the pathways around serine and glycine. This KEGG module is the most conserved one in the KEGG MODULE database and is found in almost all the completely sequenced genomes. The extensions are the pathways containing the reaction modules RM001, RM033, RM032, and RM002 for biosynthesis of branched-chain amino acids (left) and basic amino acids (bottom), and the pathways for biosynthesis of histidine and aromatic amino acids (top right). It is interesting to note that the so-called essential amino acids that cannot be synthesized in human and other organisms generally appear in these extensions. Furthermore, the bottom extension of basic amino acids appears to be most divergent containing multiple pathways for lysine biosynthesis and multiple gene sets for arginine biosynthesis.

Valine/isoleucine biosynthesis, pyruvate => valine / 2-oxobutanoate => isoleucine (module M00019, complete in this genome)
1. Pyruvate => (S)-2-Acetolactate. (S)-2-Acetolactate + CO2 <=> 2 Pyruvate (R00226, EC 2.2.1.6). Catalysed by acetolactate synthase I/II/III large subunit: ilvG (y0336), ilvB (y2126), ilvI (y3640); acetolactate synthase I/III small subunit: ilvN (y2127), ilvH (y3639).
2. (S)-2-Acetolactate <=> 3-Hydroxy-3-methyl-2-oxobutanoic acid (R05071, EC 1.1.1.86). Catalysed by ketol-acid reductoisomerase: ilvC (y0345).
3. 3-Hydroxy-3-methyl-2-oxobutanoic acid => (R)-2,3-Dihydroxy-3-methylbutanoate. (R)-2,3-Dihydroxy-3-methylbutanoate + NADP+ <=> 3-Hydroxy-3-methyl-2-oxobutanoic acid + NADPH + H+ (R04440, EC 1.1.1.86). Catalysed by ketol-acid reductoisomerase: ilvC.
- Alternative to steps 2-3: (S)-2-Acetolactate => (R)-2,3-Dihydroxy-3-methylbutanoate. (R)-2,3-Dihydroxy-3-methylbutanoate + NADP+ <=> (S)-2-Acetolactate + NADPH + H+ (R04439, EC 1.1.1.86). Catalysed by ketol-acid reductoisomerase: ilvC.
4. (R)-2,3-Dihydroxy-3-methylbutanoate => 3-Methyl-2-oxobutanoic acid. (R)-2,3-Dihydroxy-3-methylbutanoate <=> 3-Methyl-2-oxobutanoic acid + H2O (R04441, EC 4.2.1.9). Catalysed by dihydroxy-acid dehydratase: ilvD (y0338).
5. 3-Methyl-2-oxobutanoic acid <=> L-Valine. L-Valine + 2-Oxoglutarate <=> 3-Methyl-2-oxobutanoic acid + L-Glutamate (R01214, EC 2.6.1.42). Catalysed by branched-chain amino acid aminotransferase: ilvE (y0337).
6. New starting compound: 2-Oxobutanoate => (S)-2-Aceto-2-hydroxybutanoate. Pyruvate + 2-Oxobutanoate <=> (S)-2-Aceto-2-hydroxybutanoate + CO2 (R08648, EC 2.2.1.6). Catalysed by acetolactate synthase I/II/III large subunit: ilvG, ilvB, ilvI; acetolactate synthase I/III small subunit: ilvN, ilvH.
7. (S)-2-Aceto-2-hydroxybutanoate <=> (R)-3-Hydroxy-3-methyl-2-oxopentanoate (R05069, EC 1.1.1.86). Catalysed by ketol-acid reductoisomerase: ilvC.
8. (R)-3-Hydroxy-3-methyl-2-oxopentanoate => (R)-2,3-Dihydroxy-3-methylpentanoate. (R)-2,3-Dihydroxy-3-methylpentanoate + NADP+ <=> (R)-3-Hydroxy-3-methyl-2-oxopentanoate + NADPH + H+ (R05068, EC 1.1.1.86). Catalysed by ketol-acid reductoisomerase: ilvC.
9. (R)-2,3-Dihydroxy-3-methylpentanoate => (S)-3-Methyl-2-oxopentanoic acid. (R)-2,3-Dihydroxy-3-methylpentanoate <=> (S)-3-Methyl-2-oxopentanoic acid + H2O (R05070, EC 4.2.1.9). Catalysed by dihydroxy-acid dehydratase: ilvD.
10. (S)-3-Methyl-2-oxopentanoic acid <=> L-Isoleucine. L-Isoleucine + 2-Oxoglutarate <=> (S)-3-Methyl-2-oxopentanoic acid + L-Glutamate (R02199, EC 2.6.1.42). Catalysed by branched-chain amino acid aminotransferase: ilvE.

Lysine biosynthesis, succinyl-DAP pathway, aspartate => lysine (module M00016, complete in this genome)
1. L-Aspartate => 4-Phospho-L-aspartate. ATP + L-Aspartate <=> ADP + 4-Phospho-L-aspartate (R00480, EC 2.7.2.4). Catalysed by aspartate kinase: lysC (y0023); bifunctional aspartokinase / homoserine dehydrogenase 1: thrA (y3718); bifunctional aspartokinase / homoserine dehydrogenase 2: metL (y0303).
2. 4-Phospho-L-aspartate => L-Aspartate 4-semialdehyde. L-Aspartate 4-semialdehyde + Orthophosphate + NADP+ <=> 4-Phospho-L-aspartate + NADPH + H+ (R02291, EC 1.2.1.11). Catalysed by aspartate-semialdehyde dehydrogenase: asd (y3880).
3. L-Aspartate 4-semialdehyde => (2S,4S)-4-Hydroxy-2,3,4,5-tetrahydrodipicolinate. L-Aspartate 4-semialdehyde + Pyruvate <=> (2S,4S)-4-Hydroxy-2,3,4,5-tetrahydrodipicolinate + H2O (R10147, EC 4.3.3.7). Catalysed by 4-hydroxy-tetrahydrodipicolinate synthase: dapA (y1418).
4. (2S,4S)-4-Hydroxy-2,3,4,5-tetrahydrodipicolinate => 2,3,4,5-Tetrahydrodipicolinate. 2,3,4,5-Tetrahydrodipicolinate + NAD+ + H2O <=> (2S,4S)-4-Hydroxy-2,3,4,5-tetrahydrodipicolinate + NADH + H+ (R04198, EC 1.17.1.8). Catalysed by 4-hydroxy-tetrahydrodipicolinate reductase: dapB (y3694). Alternatively: 2,3,4,5-Tetrahydrodipicolinate + NADP+ + H2O <=> (2S,4S)-4-Hydroxy-2,3,4,5-tetrahydrodipicolinate + NADPH + H+ (R04199, EC 1.17.1.8). Catalysed by 4-hydroxy-tetrahydrodipicolinate reductase: dapB.
5. 2,3,4,5-Tetrahydrodipicolinate => N-Succinyl-2-L-amino-6-oxoheptanedioate. Succinyl-CoA + 2,3,4,5-Tetrahydrodipicolinate + H2O <=> CoA + N-Succinyl-2-L-amino-6-oxoheptanedioate (R04365, EC 2.3.1.117). Catalysed by 2,3,4,5-tetrahydropyridine-2,6-dicarboxylate N-succinyltransferase: dapD (y3140).
6. N-Succinyl-2-L-amino-6-oxoheptanedioate => N-Succinyl-LL-2,6-diaminoheptanedioate. N-Succinyl-LL-2,6-diaminoheptanedioate + 2-Oxoglutarate <=> N-Succinyl-2-L-amino-6-oxoheptanedioate + L-Glutamate (R04475, EC 2.6.1.17). Catalysed by acetylornithine/N-succinyldiaminopimelate aminotransferase: argD (y3954).
7. N-Succinyl-LL-2,6-diaminoheptanedioate => LL-2,6-Diaminoheptanedioate. N-Succinyl-LL-2,6-diaminoheptanedioate + H2O <=> Succinate + LL-2,6-Diaminoheptanedioate (R02734, EC 3.5.1.18). Catalysed by succinyl-diaminopimelate desuccinylase: dapE (y1427).
8. LL-2,6-Diaminoheptanedioate <=> meso-2,6-Diaminoheptanedioate (R02735, EC 5.1.1.7). Catalysed by diaminopimelate epimerase: dapF (y0385).
9. meso-2,6-Diaminoheptanedioate => L-Lysine. meso-2,6-Diaminoheptanedioate <=> L-Lysine + CO2 (R00451, EC 4.1.1.20). Catalysed by diaminopimelate decarboxylase: lysA (y3184).

Histidine biosynthesis, PRPP => histidine (module M00026, complete in this genome)
1. 5-Phospho-alpha-D-ribose 1-diphosphate => 1-(5-Phospho-D-ribosyl)-ATP. 1-(5-Phospho-D-ribosyl)-ATP + Diphosphate <=> ATP + 5-Phospho-alpha-D-ribose 1-diphosphate (R01071, EC 2.4.2.17). Catalysed by ATP phosphoribosyltransferase: hisG (y2620).
2. 1-(5-Phospho-D-ribosyl)-ATP => Phosphoribosyl-AMP. 1-(5-Phospho-D-ribosyl)-ATP + H2O <=> Phosphoribosyl-AMP + Diphosphate (R04035, EC 3.6.1.31). Catalysed by phosphoribosyl-AMP cyclohydrolase / phosphoribosyl-ATP pyrophosphohydrolase: hisI (y2628).
3. Phosphoribosyl-AMP => 5-(5-Phospho-D-ribosylaminoformimino)-1-(5-phosphoribosyl)-imidazole-4-carboxamide. Phosphoribosyl-AMP + H2O <=> 5-(5-Phospho-D-ribosylaminoformimino)-1-(5-phosphoribosyl)-imidazole-4-carboxamide (R04037, EC 3.5.4.19). Catalysed by phosphoribosyl-AMP cyclohydrolase / phosphoribosyl-ATP pyrophosphohydrolase: hisI.
4. 5-(5-Phospho-D-ribosylaminoformimino)-1-(5-phosphoribosyl)-imidazole-4-carboxamide <=> N-(5'-Phospho-D-1'-ribulosylformimino)-5-amino-1-(5''-phospho-D-ribosyl)-4-imidazolecarboxamide (R04640, EC 5.3.1.16). Catalysed by phosphoribosylformimino-5-aminoimidazole carboxamide ribotide isomerase: hisA (y2626).
5. N-(5'-Phospho-D-1'-ribulosylformimino)-5-amino-1-(5''-phospho-D-ribosyl)-4-imidazolecarboxamide => D-erythro-1-(Imidazol-4-yl)glycerol 3-phosphate. N-(5'-Phospho-D-1'-ribulosylformimino)-5-amino-1-(5''-phospho-D-ribosyl)-4-imidazolecarboxamide + L-Glutamine <=> D-erythro-1-(Imidazol-4-yl)glycerol 3-phosphate + 1-(5'-Phosphoribosyl)-5-amino-4-imidazolecarboxamide + L-Glutamate (R04558, EC 4.3.2.10). Catalysed by imidazole glycerol-phosphate synthase subunit HisF: hisF (y2627); imidazole glycerol-phosphate synthase subunit HisH: hisH (y2625).
6. D-erythro-1-(Imidazol-4-yl)glycerol 3-phosphate => 3-(Imidazol-4-yl)-2-oxopropyl phosphate. D-erythro-1-(Imidazol-4-yl)glycerol 3-phosphate <=> 3-(Imidazol-4-yl)-2-oxopropyl phosphate + H2O (R03457, EC 4.2.1.19). Catalysed by imidazoleglycerol-phosphate dehydratase / histidinol-phosphatase: hisB (y2623).
7. 3-(Imidazol-4-yl)-2-oxopropyl phosphate => L-Histidinol phosphate. L-Histidinol phosphate + 2-Oxoglutarate <=> 3-(Imidazol-4-yl)-2-oxopropyl phosphate + L-Glutamate (R03243, EC 2.6.1.9). Catalysed by histidinol-phosphate aminotransferase: hisC (y2622).
8. L-Histidinol phosphate => L-Histidinol. L-Histidinol phosphate + H2O <=> L-Histidinol + Orthophosphate (R03013, EC 3.1.3.15). Catalysed by imidazoleglycerol-phosphate dehydratase / histidinol-phosphatase: hisB; histidinol-phosphatase: y2870.
9. L-Histidinol => L-Histidinal. L-Histidinol + NAD+ <=> L-Histidinal + NADH + H+ (R03012, EC 1.1.1.23). Catalysed by histidinol dehydrogenase: hisD (y2621).
10. L-Histidinal => L-Histidine. L-Histidinal + H2O + NAD+ <=> L-Histidine + NADH + H+ (R01163, EC 1.1.1.23). Catalysed by histidinol dehydrogenase: hisD.

Shikimate pathway, phosphoenolpyruvate + erythrose-4P => chorismate (module M00022, complete in this genome)
1. Phosphoenolpyruvate + D-Erythrose 4-phosphate => 2-Dehydro-3-deoxy-D-arabino-heptonate 7-phosphate. Phosphoenolpyruvate + D-Erythrose 4-phosphate + H2O <=> 2-Dehydro-3-deoxy-D-arabino-heptonate 7-phosphate + Orthophosphate (R01826, EC 2.5.1.54). Catalysed by 3-deoxy-7-phosphoheptulonate synthase: aroF (y0903), aroH (y1928), aroG (y3049).
2. 2-Dehydro-3-deoxy-D-arabino-heptonate 7-phosphate => 3-Dehydroquinate. 2-Dehydro-3-deoxy-D-arabino-heptonate 7-phosphate <=> 3-Dehydroquinate + Orthophosphate (R03083, EC 4.2.3.4). Catalysed by 3-dehydroquinate synthase: aroB (y3934).
3. 3-Dehydroquinate => 3-Dehydroshikimate. 3-Dehydroquinate <=> 3-Dehydroshikimate + H2O (R03084, EC 4.2.1.10). Catalysed by 3-dehydroquinate dehydratase II: y0207.
4. 3-Dehydroshikimate => Shikimate. Shikimate + NADP+ <=> 3-Dehydroshikimate + NADPH + H+ (R02413, EC 1.1.1.25). Catalysed by shikimate dehydrogenase: y1769, aroE (y4028).
5. Shikimate => Shikimate 3-phosphate. ATP + Shikimate <=> ADP + Shikimate 3-phosphate (R02412, EC 2.7.1.71). Catalysed by shikimate kinase: aroL (y0972), aroK (y3933).
6. Shikimate 3-phosphate => 5-O-(1-Carboxyvinyl)-3-phosphoshikimate. Phosphoenolpyruvate + Shikimate 3-phosphate <=> Orthophosphate + 5-O-(1-Carboxyvinyl)-3-phosphoshikimate (R03460, EC 2.5.1.19). Catalysed by 3-phosphoshikimate 1-carboxyvinyltransferase: aroA (y2783).
7. 5-O-(1-Carboxyvinyl)-3-phosphoshikimate => Chorismate. 5-O-(1-Carboxyvinyl)-3-phosphoshikimate <=> Chorismate + Orthophosphate (R01714, EC 4.2.3.5). Catalysed by chorismate synthase: aroC (y1585).

Glycolysis, core module involving three-carbon compounds (module M00002, complete in this genome)
1. Glycerone phosphate <=> D-Glyceraldehyde 3-phosphate. D-Glyceraldehyde 3-phosphate <=> Glycerone phosphate (R01015, EC 5.3.1.1). Catalysed by triosephosphate isomerase (TIM): tpiA (y0052).
2. D-Glyceraldehyde 3-phosphate <=> 3-Phospho-D-glyceroyl phosphate. D-Glyceraldehyde 3-phosphate + Orthophosphate + NAD+ <=> 3-Phospho-D-glyceroyl phosphate + NADH + H+ (R01061, EC 1.2.1.12). Catalysed by glyceraldehyde 3-phosphate dehydrogenase (phosphorylating): gapA (y2165).
3. 3-Phospho-D-glyceroyl phosphate <=> 3-Phospho-D-glycerate. ATP + 3-Phospho-D-glycerate <=> ADP + 3-Phospho-D-glyceroyl phosphate (R01512, EC 2.7.2.3). Catalysed by phosphoglycerate kinase: pgk (y3308).
4. 3-Phospho-D-glycerate <=> 2-Phospho-D-glycerate. 2-Phospho-D-glycerate <=> 3-Phospho-D-glycerate (R01518, EC 5.4.2.11, 5.4.2.12). Catalysed by 2,3-bisphosphoglycerate-dependent phosphoglycerate mutase: gpmA (y3048); 2,3-bisphosphoglycerate-independent phosphoglycerate mutase: y0077; 2,3-bisphosphoglycerate-dependent phosphoglycerate mutase: gpmB (y3724).
5. 2-Phospho-D-glycerate <=> Phosphoenolpyruvate. 2-Phospho-D-glycerate <=> Phosphoenolpyruvate + H2O (R00658, EC 4.2.1.11). Catalysed by enolase 1/2/3: eno (y0814).
6. Phosphoenolpyruvate => Pyruvate. ATP + Pyruvate <=> ADP + Phosphoenolpyruvate (R00200, EC 2.7.1.40). Catalysed by pyruvate kinase: pykF (y1944), pykA (y2246).

Threonine biosynthesis, aspartate => homoserine => threonine (module M00018, complete in this genome)
1. L-Aspartate => 4-Phospho-L-aspartate. Reaction R00480 (lysC, thrA, metL), as in step 1 of module M00016.
2. 4-Phospho-L-aspartate => L-Aspartate 4-semialdehyde. Reaction R02291 (asd), as in step 2 of module M00016.
3. L-Aspartate 4-semialdehyde => L-Homoserine. L-Homoserine + NAD+ <=> L-Aspartate 4-semialdehyde + NADH + H+ (R01773, EC 1.1.1.3). Catalysed by bifunctional aspartokinase / homoserine dehydrogenase 1: thrA; bifunctional aspartokinase / homoserine dehydrogenase 2: metL. Alternatively: L-Homoserine + NADP+ <=> L-Aspartate 4-semialdehyde + NADPH + H+ (R01775, EC 1.1.1.3). Catalysed by bifunctional aspartokinase / homoserine dehydrogenase 1: thrA; bifunctional aspartokinase / homoserine dehydrogenase 2: metL.
4. L-Homoserine => O-Phospho-L-homoserine. ATP + L-Homoserine <=> ADP + O-Phospho-L-homoserine (R01771, EC 2.7.1.39). Catalysed by homoserine kinase: thrB (y3716).
5. O-Phospho-L-homoserine => L-Threonine. O-Phospho-L-homoserine + H2O <=> L-Threonine + Orthophosphate (R01466, EC 4.2.3.1). Catalysed by threonine synthase: thrC (y3715).

Ornithine biosynthesis, glutamate => ornithine (module M00028, complete in this genome)
1. L-Glutamate => N-Acetyl-L-glutamate. Acetyl-CoA + L-Glutamate <=> CoA + N-Acetyl-L-glutamate (R00259, EC 2.3.1.1). Catalysed by amino-acid N-acetyltransferase: argA (y3162).
2. N-Acetyl-L-glutamate => N-Acetyl-L-glutamate 5-phosphate. ATP + N-Acetyl-L-glutamate <=> ADP + N-Acetyl-L-glutamate 5-phosphate (R02649, EC 2.7.2.8). Catalysed by acetylglutamate kinase: argB (y0311).
3. N-Acetyl-L-glutamate 5-phosphate => N-Acetyl-L-glutamate 5-semialdehyde. N-Acetyl-L-glutamate 5-semialdehyde + Orthophosphate + NADP+ <=> N-Acetyl-L-glutamate 5-phosphate + NADPH + H+ (R03443, EC 1.2.1.38). Catalysed by N-acetyl-gamma-glutamyl-phosphate reductase: argC (y0310).
4. N-Acetyl-L-glutamate 5-semialdehyde => N-Acetylornithine. N-Acetylornithine + 2-Oxoglutarate <=> N-Acetyl-L-glutamate 5-semialdehyde + L-Glutamate (R02283, EC 2.6.1.11). Catalysed by acetylornithine/N-succinyldiaminopimelate aminotransferase: argD.
5. N-Acetylornithine => L-Ornithine. N-Acetylornithine + H2O <=> Acetate + L-Ornithine (R00669, EC 3.5.1.16). Catalysed by acetylornithine deacetylase: argE (y0309).

Pentose phosphate pathway, non-oxidative phase, fructose-6P => ribose-5P (module M00007, complete in this genome)
1. D-Fructose 6-phosphate + D-Glyceraldehyde 3-phosphate <=> D-Erythrose 4-phosphate + D-Xylulose 5-phosphate (R01067, EC 2.2.1.1). Catalysed by transketolase: tktA (y3310).
2. D-Erythrose 4-phosphate + D-Fructose 6-phosphate <=> Sedoheptulose 7-phosphate + D-Glyceraldehyde 3-phosphate. Sedoheptulose 7-phosphate + D-Glyceraldehyde 3-phosphate <=> D-Erythrose 4-phosphate + D-Fructose 6-phosphate (R08575, EC 2.2.1.2). Catalysed by transaldolase: talB (y3712).
3. Sedoheptulose 7-phosphate + D-Glyceraldehyde 3-phosphate <=> D-Ribose 5-phosphate + D-Xylulose 5-phosphate (R01641, EC 2.2.1.1). Catalysed by transketolase: tktA.
4. D-Xylulose 5-phosphate <=> D-Ribulose 5-phosphate. D-Ribulose 5-phosphate <=> D-Xylulose 5-phosphate (R01529, EC 5.1.3.1). Catalysed by ribulose-phosphate 3-epimerase: rpe (y3938).
5. D-Ribulose 5-phosphate <=> D-Ribose 5-phosphate. D-Ribose 5-phosphate <=> D-Ribulose 5-phosphate (R01056, EC 5.3.1.6). Catalysed by ribose 5-phosphate isomerase A: y2892, rpiA (y3302); ribose 5-phosphate isomerase B: rpiB (y0837).

Serine biosynthesis, glycerate-3P => serine (module M00020, complete in this genome)
1. 3-Phospho-D-glycerate <=> 3-Phosphonooxypyruvate. 3-Phospho-D-glycerate + NAD+ <=> 3-Phosphonooxypyruvate + NADH + H+ (R01513, EC 1.1.1.95). Catalysed by D-3-phosphoglycerate dehydrogenase / 2-oxoglutarate reductase: y2896, serA (y3301).
2. 3-Phosphonooxypyruvate <=> O-Phospho-L-serine. O-Phospho-L-serine + 2-Oxoglutarate <=> 3-Phosphonooxypyruvate + L-Glutamate (R04173, EC 2.6.1.52). Catalysed by phosphoserine aminotransferase: serC (y2784).
3. O-Phospho-L-serine => L-Serine. O-Phospho-L-serine + H2O <=> L-Serine + Orthophosphate (R00582, EC 3.1.3.3). Catalysed by phosphoserine phosphatase: serB (y3738).

Phenylalanine biosynthesis, chorismate => phenylpyruvate => phenylalanine (module M00024, complete in this genome)
1. Chorismate <=> Prephenate (R01715, EC 5.4.99.5). Catalysed by chorismate mutase: y2828; chorismate mutase / prephenate dehydrogenase: tyrA (y0904).
2. Prephenate => Phenylpyruvate. Prephenate <=> Phenylpyruvate + H2O + CO2 (R01373, EC 4.2.1.51, 4.2.1.91). Catalysed by cyclohexadienyl dehydratase: y0847.
3. Phenylpyruvate => L-Phenylalanine. L-Phenylalanine + 2-Oxoglutarate <=> Phenylpyruvate + L-Glutamate (R00694, EC 2.6.1.1, 2.6.1.57, 2.6.1.9). Catalysed by aspartate aminotransferase: aspC (y2760); histidinol-phosphate aminotransferase: hisC; aromatic-amino-acid transaminase: tyrB (y0579).

Tyrosine biosynthesis, chorismate => HPP => tyrosine (module M00025, complete in this genome)
1. Chorismate => Prephenate. Reaction R01715 (y2828, tyrA), as in step 1 of module M00024.
2. Prephenate => 3-(4-Hydroxyphenyl)pyruvate. Prephenate + NAD+ <=> 3-(4-Hydroxyphenyl)pyruvate + CO2 + NADH + H+ (R01728, EC 1.3.1.12). Catalysed by chorismate mutase / prephenate dehydrogenase: tyrA.
3. 3-(4-Hydroxyphenyl)pyruvate => L-Tyrosine. L-Tyrosine + 2-Oxoglutarate <=> 3-(4-Hydroxyphenyl)pyruvate + L-Glutamate (R00734, EC 2.6.1.1, 2.6.1.57, 2.6.1.9). Catalysed by aspartate aminotransferase: aspC; histidinol-phosphate aminotransferase: hisC; aromatic-amino-acid transaminase: tyrB.

Citrate cycle, first carbon oxidation, oxaloacetate => 2-oxoglutarate (module M00010, complete in this genome)
1. Oxaloacetate + Acetyl-CoA => Citrate. Citrate + CoA <=> Acetyl-CoA + H2O + Oxaloacetate (R00351, EC 2.3.3.1). Catalysed by citrate synthase: gltA (y3072).
2. Citrate => Isocitrate. Citrate <=> cis-Aconitate + H2O (R01325, EC 4.2.1.3). Catalysed by aconitate hydratase 2 / 2-methylisocitrate dehydratase: acnB (y0771); aconitate hydratase A / 2-methylisocitrate dehydratase: acnA (y2063). Then: Isocitrate <=> cis-Aconitate + H2O (R01900, EC 4.2.1.3). Catalysed by aconitate hydratase 2 / 2-methylisocitrate dehydratase: acnB; aconitate hydratase A / 2-methylisocitrate dehydratase: acnA. Alternatively: Citrate <=> Isocitrate (R01324, EC 4.2.1.3). Catalysed by aconitate hydratase 2 / 2-methylisocitrate dehydratase: acnB; aconitate hydratase A / 2-methylisocitrate dehydratase: acnA.
3. Isocitrate => 2-Oxoglutarate. Isocitrate + NADP+ <=> Oxalosuccinate + NADPH + H+ (R01899, EC 1.1.1.42). Catalysed by isocitrate dehydrogenase: icdA (y1802). Then: Oxalosuccinate <=> 2-Oxoglutarate + CO2 (R00268, EC 1.1.1.42). Catalysed by isocitrate dehydrogenase: icdA. Alternatively: Isocitrate + NADP+ <=> 2-Oxoglutarate + CO2 + NADPH + H+ (R00267, EC 1.1.1.42). Catalysed by isocitrate dehydrogenase: icdA.

Proline biosynthesis, glutamate => proline (module M00015, complete in this genome)
1. L-Glutamate => L-Glutamyl 5-phosphate. ATP + L-Glutamate <=> ADP + L-Glutamyl 5-phosphate (R00239, EC 2.7.2.11). Catalysed by glutamate 5-kinase: proB (y0966).
2. L-Glutamyl 5-phosphate => L-Glutamate 5-semialdehyde. L-Glutamate 5-semialdehyde + Orthophosphate + NADP+ <=> L-Glutamyl 5-phosphate + NADPH + H+ (R03313, EC 1.2.1.41). Catalysed by glutamate-5-semialdehyde dehydrogenase: proA (y0967).
3. L-Glutamate 5-semialdehyde => (S)-1-Pyrroline-5-carboxylate. L-Glutamate 5-semialdehyde <=> (S)-1-Pyrroline-5-carboxylate + H2O (R03314). Non-enzymatic.
4. (S)-1-Pyrroline-5-carboxylate => L-Proline. L-Proline + NADP+ <=> (S)-1-Pyrroline-5-carboxylate + NADPH + H+ (R01251, EC 1.5.1.2). Catalysed by pyrroline-5-carboxylate reductase: proC (y3328).

Arginine biosynthesis, ornithine => arginine (module M00844, complete in this genome)
1. Carbamoyl phosphate + L-Ornithine => L-Citrulline. Carbamoyl phosphate + L-Ornithine <=> Orthophosphate + L-Citrulline (R01398, EC 2.1.3.3). Catalysed by ornithine carbamoyltransferase: argI (y0740).
2. L-Citrulline + L-Aspartate => N-(L-Arginino)succinate. ATP + L-Citrulline + L-Aspartate <=> AMP + Diphosphate + N-(L-Arginino)succinate (R01954, EC 6.3.4.5). Catalysed by argininosuccinate synthase: argG (y2595).
3. N-(L-Arginino)succinate => L-Arginine + Fumarate. N-(L-Arginino)succinate <=> Fumarate + L-Arginine (R01086, EC 4.3.2.1). Catalysed by argininosuccinate lyase: argH (y0312).

Cysteine biosynthesis, serine => cysteine (module M00021, complete in this genome)
1. L-Serine => O-Acetyl-L-serine. L-Serine + Acetyl-CoA <=> O-Acetyl-L-serine + CoA (R00586, EC 2.3.1.30). Catalysed by serine O-acetyltransferase: cysE (y0072).
2. O-Acetyl-L-serine + Hydrogen sulfide => L-Cysteine. O-Acetyl-L-serine + Hydrogen sulfide <=> L-Cysteine + Acetate (R00897, EC 2.5.1.47). Catalysed by cysteine synthase: y1037, cysK (y1489), cysK (y4039).

Methionine biosynthesis, aspartate => homoserine => methionine (module M00017, partly present)
1. L-Aspartate => 4-Phospho-L-aspartate. Reaction R00480 (lysC, thrA, metL), as in step 1 of module M00016.
2. 4-Phospho-L-aspartate => L-Aspartate 4-semialdehyde. Reaction R02291 (asd), as in step 2 of module M00016.
3. L-Aspartate 4-semialdehyde => L-Homoserine. Reaction R01773 (thrA, metL), as in step 3 of module M00018. Alternatively: Reaction R01775 (thrA, metL), as in step 3 of module M00018.
4. L-Homoserine => O-Succinyl-L-homoserine. Succinyl-CoA + L-Homoserine <=> CoA + O-Succinyl-L-homoserine (R01777, EC 2.3.1.46). Catalysed by homoserine O-succinyltransferase/O-acetyltransferase: metA (y0013).
5. O-Succinyl-L-homoserine => L-Cystathionine. Reaction R03260. No gene is listed for this step.
6. From the product of step 3: L-Homoserine => O-Phospho-L-homoserine. Reaction R01771 (thrB), as in step 4 of module M00018.
7. O-Phospho-L-homoserine => L-Cystathionine. Reaction R13363. No gene is listed for this step.
8. L-Cystathionine => L-Homocysteine. L-Cystathionine + H2O <=> L-Homocysteine + Ammonia + Pyruvate (R01286, EC 4.4.1.13). Catalysed by cysteine-S-conjugate beta-lyase: metC (y0538), metC (y3496); cysteine-S-conjugate beta-lyase: y1475.
9. L-Homocysteine => L-Methionine. 5-Methyltetrahydrofolate + L-Homocysteine <=> Tetrahydrofolate + L-Methionine (R00946, EC 2.1.1.13). Catalysed by 5-methyltetrahydrofolate--homocysteine methyltransferase: metH (y0020). Alternatively: 5-Methyltetrahydropteroyltri-L-glutamate + L-Homocysteine <=> Tetrahydropteroyltri-L-glutamate + L-Methionine (R04405, EC 2.1.1.14). Catalysed by 5-methyltetrahydropteroyltriglutamate--homocysteine methyltransferase: metE (y0442).

Tryptophan biosynthesis, chorismate => tryptophan (module M00023, partly present)
1. Chorismate => Anthranilate. Chorismate + Ammonia <=> Anthranilate + Pyruvate + H2O (R00985, EC 4.1.3.27). Catalysed by anthranilate synthase component I: trpE (y2051). Alternatively: Chorismate + L-Glutamine <=> Anthranilate + Pyruvate + L-Glutamate (R00986, EC 4.1.3.27). Catalysed by anthranilate synthase component I: trpE.
2. Anthranilate => N-(5-Phospho-D-ribosyl)anthranilate. Reaction R01073. No gene is listed for this step.
3. N-(5-Phospho-D-ribosyl)anthranilate <=> 1-(2-Carboxyphenylamino)-1-deoxy-D-ribulose 5-phosphate (R03509, EC 5.3.1.24). Catalysed by indole-3-glycerol phosphate synthase / phosphoribosylanthranilate isomerase: trpC (y2049).
4. 1-(2-Carboxyphenylamino)-1-deoxy-D-ribulose 5-phosphate => Indoleglycerol phosphate. 1-(2-Carboxyphenylamino)-1-deoxy-D-ribulose 5-phosphate <=> Indoleglycerol phosphate + CO2 + H2O (R03508, EC 4.1.1.48). Catalysed by indole-3-glycerol phosphate synthase / phosphoribosylanthranilate isomerase: trpC.
5. Indoleglycerol phosphate => L-Tryptophan. L-Serine + Indoleglycerol phosphate <=> L-Tryptophan + D-Glyceraldehyde 3-phosphate + H2O (R02722, EC 4.2.1.20). Catalysed by tryptophan synthase alpha chain: trpA (y2047); tryptophan synthase beta chain: trpB (y2048).

Isoleucine biosynthesis, pyruvate => 2-oxobutanoate (module M00535, partly present)
1. Pyruvate => (R)-2-Methylmalate. Reaction R07399. No gene is listed for this step.
2. (R)-2-Methylmalate => 2-Methylmaleate. (R)-2-Methylmalate <=> 2-Methylmaleate + H2O (R03896, EC 4.2.1.35). Catalysed by 3-isopropylmalate/(R)-2-methylmalate dehydratase large subunit: leuC (y3647); 3-isopropylmalate/(R)-2-methylmalate dehydratase small subunit: leuD (y3648).
3. 2-Methylmaleate => D-erythro-3-Methylmalate. 2-Methylmaleate + H2O <=> D-erythro-3-Methylmalate (R03898, EC 4.2.1.35). Catalysed by 3-isopropylmalate/(R)-2-methylmalate dehydratase large subunit: leuC; 3-isopropylmalate/(R)-2-methylmalate dehydratase small subunit: leuD.
4. D-erythro-3-Methylmalate => 2-Oxobutanoate. 2-Oxobutanoate + CO2 + NADH + H+ <=> D-erythro-3-Methylmalate + NAD+ (R00994, EC 1.1.1.85). Catalysed by 3-isopropylmalate dehydrogenase: leuB (y3646).

Cysteine biosynthesis, methionine => cysteine (module M00609, partly present)
1. L-Methionine => S-Adenosyl-L-methionine. Orthophosphate + Diphosphate + S-Adenosyl-L-methionine <=> ATP + L-Methionine + H2O (R00177, EC 2.5.1.6). Catalysed by S-adenosylmethionine synthetase: metK (y3314).
2. S-Adenosyl-L-methionine => S-Adenosyl-L-homocysteine. Reaction R10404. No gene is listed for this step.
3. S-Adenosyl-L-homocysteine => S-Ribosyl-L-homocysteine. S-Adenosyl-L-homocysteine + H2O <=> S-Ribosyl-L-homocysteine + Adenine (R00194, EC 3.2.2.9). Catalysed by adenosylhomocysteine nucleosidase: pfs (y0805).
4. S-Ribosyl-L-homocysteine => L-Homocysteine. S-Ribosyl-L-homocysteine <=> (S)-4,5-Dihydroxypentane-2,3-dione + L-Homocysteine (R01291, EC 4.4.1.21). Catalysed by S-ribosylhomocysteine lyase: y0888.
5. L-Homocysteine => L-Cystathionine. Reaction R10305. No gene is listed for this step.
6. L-Cystathionine => L-Cysteine. Reaction R01001. No gene is listed for this step.

Formaldehyde assimilation, ribulose monophosphate pathway (module M00345, partly present)
1. D-Ribulose 5-phosphate + Formaldehyde <=> D-arabino-Hex-3-ulose 6-phosphate. Reaction R05338. No gene is listed for this step.
2. D-arabino-Hex-3-ulose 6-phosphate <=> D-Fructose 6-phosphate. Reaction R05339. No gene is listed for this step.
3. D-Fructose 6-phosphate <=> D-Fructose 1,6-bisphosphate. ATP + D-Fructose 6-phosphate <=> ADP + D-Fructose 1,6-bisphosphate (R00756, EC 2.7.1.11). Catalysed by 6-phosphofructokinase 1: pfkA (y0059).
4. D-Fructose 1,6-bisphosphate <=> D-Glyceraldehyde 3-phosphate. D-Fructose 1,6-bisphosphate <=> Glycerone phosphate + D-Glyceraldehyde 3-phosphate (R01068, EC 4.1.2.13). Catalysed by fructose-bisphosphate aldolase, class II: fba (y3307), y3869.

Further reactions
- N-Acetyl-L-citrulline => L-Citrulline. N-Acetyl-L-citrulline + H2O <=> Acetate + L-Citrulline (R09107, EC 3.5.1.16). Catalysed by acetylornithine deacetylase: argE.
- L-Threonine => 2-Oxobutanoate. L-Threonine <=> 2-Oxobutanoate + Ammonia (R00996, EC 4.3.1.19). Catalysed by threonine dehydratase: ilvA (y0339), tdcB (y4105).
- Prephenate => L-Arogenate. Oxaloacetate + L-Arogenate <=> L-Aspartate + Prephenate (R01731, EC 2.6.1.57). Catalysed by aromatic-amino-acid transaminase: tyrB.
- L-Arogenate => L-Phenylalanine. L-Arogenate <=> L-Phenylalanine + H2O + CO2 (R00691, EC 4.2.1.51, 4.2.1.91). Catalysed by cyclohexadienyl dehydratase: y0847.
- D-Ribose 5-phosphate => 5-Phospho-alpha-D-ribose 1-diphosphate. ATP + D-Ribose 5-phosphate <=> AMP + 5-Phospho-alpha-D-ribose 1-diphosphate (R01049, EC 2.7.6.1). Catalysed by ribose-phosphate pyrophosphokinase: prsA (y2295).
- 3-Methyl-2-oxobutanoic acid => alpha-Isopropylmalate. alpha-Isopropylmalate + CoA <=> Acetyl-CoA + 3-Methyl-2-oxobutanoic acid + H2O (R01213, EC 2.3.3.13). Catalysed by 2-isopropylmalate synthase: leuA (y3645).
- alpha-Isopropylmalate => (2R,3S)-3-Isopropylmalate. (2R,3S)-3-Isopropylmalate <=> alpha-Isopropylmalate (R10170, EC 4.2.1.33). Catalysed by 3-isopropylmalate/(R)-2-methylmalate dehydratase large subunit: leuC; 3-isopropylmalate/(R)-2-methylmalate dehydratase small subunit: leuD.
- (2R,3S)-3-Isopropylmalate => 4-Methyl-2-oxopentanoate. (2R,3S)-3-Isopropylmalate + NAD+ <=> 4-Methyl-2-oxopentanoate + CO2 + NADH + H+ (R10052, EC 1.1.1.85). Catalysed by 3-isopropylmalate dehydrogenase: leuB.
- L-Aspartate <=> Oxaloacetate. L-Aspartate + 2-Oxoglutarate <=> Oxaloacetate + L-Glutamate (R00355, EC 2.6.1.1). Catalysed by aspartate aminotransferase: aspC.
- L-Aspartate => L-Asparagine. ATP + L-Aspartate + Ammonia <=> AMP + Diphosphate + L-Asparagine (R00483, EC 6.3.1.1). Catalysed by aspartate--ammonia ligase: asnA (y0003).
- L-Aspartate => L-Asparagine. ATP + L-Aspartate + L-Glutamine + H2O <=> AMP + Diphosphate + L-Asparagine + L-Glutamate (R00578, EC 6.3.5.4). Catalysed by asparagine synthase (glutamine-hydrolysing): asnB (y1198).
- L-Glutamate => L-Glutamine. ATP + L-Glutamate + Ammonia <=> ADP + Orthophosphate + L-Glutamine (R00253, EC 6.3.1.2). Catalysed by glutamine synthetase: glnA (y3804).
- L-Glutamine => L-Glutamate. 2 L-Glutamate + NADP+ <=> L-Glutamine + 2-Oxoglutarate + NADPH + H+ (R00114, EC 1.4.1.13). Catalysed by glutamate synthase (NADPH) large chain: gltB (y0128); glutamate synthase (NADPH) small chain: gltD (y0129).
- L-Threonine <=> Glycine. L-Threonine <=> Glycine + Acetaldehyde (R00751, EC 4.1.2.48). Catalysed by threonine aldolase: y2823.
- Glycine <=> L-Serine. 5,10-Methylenetetrahydrofolate + Glycine + H2O <=> Tetrahydrofolate + L-Serine (R00945, EC 2.1.2.1). Catalysed by glycine hydroxymethyltransferase: glyA (y1322).
- L-Serine => Pyruvate. L-Serine <=> Pyruvate + Ammonia (R00220, EC 4.3.1.17, 4.3.1.19). Catalysed by L-serine dehydratase: sdaA (y2537); threonine dehydratase: ilvA, tdcB.
- 2-Oxoglutarate <=> L-Glutamate. L-Alanine + 2-Oxoglutarate <=> Pyruvate + L-Glutamate (R00258, EC 2.6.1.2). Catalysed by alanine-synthesizing transaminase: y1628.
- (S)-1-Pyrroline-5-carboxylate => L-Proline. L-Proline + NAD+ <=> (S)-1-Pyrroline-5-carboxylate + NADH + H+ (R01248, EC 1.5.1.2). Catalysed by pyrroline-5-carboxylate reductase: proC.
- O-Phospho-L-serine => L-Cysteine. O-Phospho-L-serine + Hydrogen sulfide <=> L-Cysteine + Orthophosphate (R07274, EC 2.5.1.47). Catalysed by cysteine synthase: y1037, cysK.
- O-Acetyl-L-serine => S-Sulfo-L-cysteine. O-Acetyl-L-serine + Thiosulfate <=> S-Sulfo-L-cysteine + Acetate (R03132, EC 2.5.1.144). Catalysed by S-sulfo-L-cysteine synthase (O-acetyl-L-serine-dependent): cysM (y1470).
- L-Histidinol => L-Histidine. L-Histidinol + 2 NAD+ + H2O <=> L-Histidine + 2 NADH + 2 H+ (R01158, EC 1.1.1.23). Catalysed by histidinol dehydrogenase: hisD.
- L-Leucine <=> 4-Methyl-2-oxopentanoate. L-Leucine + 2-Oxoglutarate <=> 4-Methyl-2-oxopentanoate + L-Glutamate (R01090, EC 2.6.1.42). Catalysed by branched-chain amino acid aminotransferase: ilvE.

Modules complete in this genome
- Valine/isoleucine biosynthesis, pyruvate => valine / 2-oxobutanoate => isoleucine (M00019)
- Serine biosynthesis, glycerate-3P => serine (M00020)
- Cysteine biosynthesis, serine => cysteine (M00021)
- Shikimate pathway, phosphoenolpyruvate + erythrose-4P => chorismate (M00022)
- Phenylalanine biosynthesis, chorismate => phenylpyruvate => phenylalanine (M00024)
- Tyrosine biosynthesis, chorismate => HPP => tyrosine (M00025)
- Histidine biosynthesis, PRPP => histidine (M00026)
- Ornithine biosynthesis, glutamate => ornithine (M00028)
- Citrate cycle, first carbon oxidation, oxaloacetate => 2-oxoglutarate (M00010)
- Glycolysis, core module involving three-carbon compounds (M00002)
- PRPP biosynthesis, ribose-5P => PRPP (M00005)
- Pentose phosphate pathway, non-oxidative phase, fructose-6P => ribose-5P (M00007)
- Proline biosynthesis, glutamate => proline (M00015)
- Lysine biosynthesis, succinyl-DAP pathway, aspartate => lysine (M00016)
- Threonine biosynthesis, aspartate => homoserine => threonine (M00018)
- Isoleucine biosynthesis, threonine => 2-oxobutanoate => isoleucine (M00570)
- Leucine biosynthesis, 2-oxoisovalerate => 2-oxoisocaproate (M00432)
- Arginine biosynthesis, ornithine => arginine (M00844)
